A KEGG organism pathway
Organism: Providencia sp. TYF-12 (Prokaryotes > Bacteria > Enterobacteria > Providencia)
Projected from a reference pathway through KEGG orthologs, so not all of it need apply to this organism.
Only part of this genome's gene assignments is listed here.

## Reaction sequence 1 (genes listed for only part of it)
(1) Palmitoyl-CoA => trans-Hexadec-2-enoyl-CoA. Palmitoyl-CoA + FAD <=> trans-Hexadec-2-enoyl-CoA + FADH2 (R01279, EC 1.3.99.-). Catalysed by acyl-CoA dehydrogenase: fadE (ABE954_04660).
(2) trans-Hexadec-2-enoyl-CoA <=> (S)-3-Hydroxyhexadecanoyl-CoA. (S)-3-Hydroxyhexadecanoyl-CoA <=> trans-Hexadec-2-enoyl-CoA + H2O (R04738, EC 4.2.1.17). Catalysed by enoyl-CoA hydratase: paaF (ABE954_01245); 3-hydroxyacyl-CoA dehydrogenase / enoyl-CoA hydratase / 3-hydroxybutyryl-CoA epimerase: fadJ (ABE954_08535); 3-hydroxyacyl-CoA dehydrogenase / enoyl-CoA hydratase / 3-hydroxybutyryl-CoA epimerase / enoyl-CoA isomerase: fadB (ABE954_02945).
(3) (S)-3-Hydroxyhexadecanoyl-CoA <=> 3-Oxopalmitoyl-CoA. (S)-3-Hydroxyhexadecanoyl-CoA + NAD+ <=> 3-Oxopalmitoyl-CoA + NADH + H+ (R04737, EC 1.1.1.35). Catalysed by 3-hydroxyacyl-CoA dehydrogenase / enoyl-CoA hydratase / 3-hydroxybutyryl-CoA epimerase: fadJ; 3-hydroxyacyl-CoA dehydrogenase / enoyl-CoA hydratase / 3-hydroxybutyryl-CoA epimerase / enoyl-CoA isomerase: fadB.
(4) 3-Oxopalmitoyl-CoA <=> Tetradecanoyl-CoA + Acetyl-CoA. Tetradecanoyl-CoA + Acetyl-CoA <=> CoA + 3-Oxopalmitoyl-CoA (R03991, EC 2.3.1.16). Catalysed by acetyl-CoA acyltransferase: fadA (ABE954_02940), fadI (ABE954_08530).
(5) Tetradecanoyl-CoA => trans-Tetradec-2-enoyl-CoA. Tetradecanoyl-CoA + FAD <=> trans-Tetradec-2-enoyl-CoA + FADH2 (R03990, EC 1.3.99.-). Catalysed by acyl-CoA dehydrogenase: fadE.
(6) trans-Tetradec-2-enoyl-CoA <=> (S)-3-Hydroxytetradecanoyl-CoA. (S)-3-Hydroxytetradecanoyl-CoA <=> trans-Tetradec-2-enoyl-CoA + H2O (R04740, EC 4.2.1.17). Catalysed by enoyl-CoA hydratase: paaF; 3-hydroxyacyl-CoA dehydrogenase / enoyl-CoA hydratase / 3-hydroxybutyryl-CoA epimerase: fadJ; 3-hydroxyacyl-CoA dehydrogenase / enoyl-CoA hydratase / 3-hydroxybutyryl-CoA epimerase / enoyl-CoA isomerase: fadB.
(7) (S)-3-Hydroxytetradecanoyl-CoA <=> 3-Oxotetradecanoyl-CoA. (S)-3-Hydroxytetradecanoyl-CoA + NAD+ <=> 3-Oxotetradecanoyl-CoA + NADH (R04739, EC 1.1.1.35). Catalysed by 3-hydroxyacyl-CoA dehydrogenase / enoyl-CoA hydratase / 3-hydroxybutyryl-CoA epimerase: fadJ; 3-hydroxyacyl-CoA dehydrogenase / enoyl-CoA hydratase / 3-hydroxybutyryl-CoA epimerase / enoyl-CoA isomerase: fadB.
(8) 3-Oxotetradecanoyl-CoA <=> Lauroyl-CoA + Acetyl-CoA. Lauroyl-CoA + Acetyl-CoA <=> CoA + 3-Oxotetradecanoyl-CoA (R03858, EC 2.3.1.16). Catalysed by acetyl-CoA acyltransferase: fadA, fadI.
(9) Lauroyl-CoA => 2-trans-Dodecenoyl-CoA. Lauroyl-CoA + FAD <=> 2-trans-Dodecenoyl-CoA + FADH2 (R03857, EC 1.3.99.-). Catalysed by acyl-CoA dehydrogenase: fadE.
(10) 2-trans-Dodecenoyl-CoA <=> (S)-3-Hydroxydodecanoyl-CoA. (S)-3-Hydroxydodecanoyl-CoA <=> 2-trans-Dodecenoyl-CoA + H2O (R04170, EC 4.2.1.17). Catalysed by enoyl-CoA hydratase: paaF; 3-hydroxyacyl-CoA dehydrogenase / enoyl-CoA hydratase / 3-hydroxybutyryl-CoA epimerase: fadJ; 3-hydroxyacyl-CoA dehydrogenase / enoyl-CoA hydratase / 3-hydroxybutyryl-CoA epimerase / enoyl-CoA isomerase: fadB.
(11) (S)-3-Hydroxydodecanoyl-CoA <=> 3-Oxododecanoyl-CoA. (S)-3-Hydroxydodecanoyl-CoA + NAD+ <=> 3-Oxododecanoyl-CoA + NADH + H+ (R04741, EC 1.1.1.35). Catalysed by 3-hydroxyacyl-CoA dehydrogenase / enoyl-CoA hydratase / 3-hydroxybutyryl-CoA epimerase: fadJ; 3-hydroxyacyl-CoA dehydrogenase / enoyl-CoA hydratase / 3-hydroxybutyryl-CoA epimerase / enoyl-CoA isomerase: fadB.
(12) 3-Oxododecanoyl-CoA <=> Decanoyl-CoA + Acetyl-CoA. Decanoyl-CoA + Acetyl-CoA <=> CoA + 3-Oxododecanoyl-CoA (R04742, EC 2.3.1.16). Catalysed by acetyl-CoA acyltransferase: fadA, fadI.
(13) Decanoyl-CoA => trans-Dec-2-enoyl-CoA. Decanoyl-CoA + FAD <=> trans-Dec-2-enoyl-CoA + FADH2 (R04754, EC 1.3.99.-). Catalysed by acyl-CoA dehydrogenase: fadE.
(14) trans-Dec-2-enoyl-CoA <=> (S)-Hydroxydecanoyl-CoA. (S)-Hydroxydecanoyl-CoA <=> trans-Dec-2-enoyl-CoA + H2O (R04744, EC 4.2.1.17). Catalysed by enoyl-CoA hydratase: paaF; 3-hydroxyacyl-CoA dehydrogenase / enoyl-CoA hydratase / 3-hydroxybutyryl-CoA epimerase: fadJ; 3-hydroxyacyl-CoA dehydrogenase / enoyl-CoA hydratase / 3-hydroxybutyryl-CoA epimerase / enoyl-CoA isomerase: fadB.
(15) (S)-Hydroxydecanoyl-CoA <=> 3-Oxodecanoyl-CoA. Reaction R04743.
(16) 3-Oxodecanoyl-CoA <=> Octanoyl-CoA + Acetyl-CoA. Octanoyl-CoA + Acetyl-CoA <=> CoA + 3-Oxodecanoyl-CoA (R03778, EC 2.3.1.16). Catalysed by acetyl-CoA acyltransferase: fadA, fadI.
(17) Octanoyl-CoA => trans-Oct-2-enoyl-CoA. Octanoyl-CoA + FAD <=> trans-Oct-2-enoyl-CoA + FADH2 (R03777, EC 1.3.99.-). Catalysed by acyl-CoA dehydrogenase: fadE.
(18) trans-Oct-2-enoyl-CoA <=> (S)-3-Hydroxyoctanoyl-CoA. (S)-3-Hydroxyoctanoyl-CoA <=> trans-Oct-2-enoyl-CoA + H2O (R04746, EC 4.2.1.17). Catalysed by enoyl-CoA hydratase: paaF; 3-hydroxyacyl-CoA dehydrogenase / enoyl-CoA hydratase / 3-hydroxybutyryl-CoA epimerase: fadJ; 3-hydroxyacyl-CoA dehydrogenase / enoyl-CoA hydratase / 3-hydroxybutyryl-CoA epimerase / enoyl-CoA isomerase: fadB.
(19) (S)-3-Hydroxyoctanoyl-CoA <=> 3-Oxooctanoyl-CoA. (S)-3-Hydroxyoctanoyl-CoA + NAD+ <=> 3-Oxooctanoyl-CoA + NADH + H+ (R04745, EC 1.1.1.35). Catalysed by 3-hydroxyacyl-CoA dehydrogenase / enoyl-CoA hydratase / 3-hydroxybutyryl-CoA epimerase: fadJ; 3-hydroxyacyl-CoA dehydrogenase / enoyl-CoA hydratase / 3-hydroxybutyryl-CoA epimerase / enoyl-CoA isomerase: fadB.
(20) 3-Oxooctanoyl-CoA <=> Hexanoyl-CoA + Acetyl-CoA. Hexanoyl-CoA + Acetyl-CoA <=> CoA + 3-Oxooctanoyl-CoA (R04747, EC 2.3.1.16). Catalysed by acetyl-CoA acyltransferase: fadA, fadI.
(21) Hexanoyl-CoA => trans-Hex-2-enoyl-CoA. Hexanoyl-CoA + FAD <=> trans-Hex-2-enoyl-CoA + FADH2 (R04751, EC 1.3.99.-). Catalysed by acyl-CoA dehydrogenase: fadE.
(22) trans-Hex-2-enoyl-CoA <=> (S)-Hydroxyhexanoyl-CoA. (S)-Hydroxyhexanoyl-CoA <=> trans-Hex-2-enoyl-CoA + H2O (R04749, EC 4.2.1.17). Catalysed by enoyl-CoA hydratase: paaF; 3-hydroxyacyl-CoA dehydrogenase / enoyl-CoA hydratase / 3-hydroxybutyryl-CoA epimerase: fadJ; 3-hydroxyacyl-CoA dehydrogenase / enoyl-CoA hydratase / 3-hydroxybutyryl-CoA epimerase / enoyl-CoA isomerase: fadB.
(23) (S)-Hydroxyhexanoyl-CoA <=> 3-Oxohexanoyl-CoA. (S)-Hydroxyhexanoyl-CoA + NAD+ <=> 3-Oxohexanoyl-CoA + NADH + H+ (R04748, EC 1.1.1.35). Catalysed by 3-hydroxyacyl-CoA dehydrogenase / enoyl-CoA hydratase / 3-hydroxybutyryl-CoA epimerase: fadJ; 3-hydroxyacyl-CoA dehydrogenase / enoyl-CoA hydratase / 3-hydroxybutyryl-CoA epimerase / enoyl-CoA isomerase: fadB.
(24) 3-Oxohexanoyl-CoA <=> Butanoyl-CoA + Acetyl-CoA. Acetyl-CoA + Butanoyl-CoA <=> CoA + 3-Oxohexanoyl-CoA (R01177, EC 2.3.1.16). Catalysed by acetyl-CoA acyltransferase: fadA, fadI.
(25) Butanoyl-CoA <=> Crotonoyl-CoA. Butanoyl-CoA + FAD <=> FADH2 + Crotonoyl-CoA (R01175, EC 1.3.99.-). Catalysed by acyl-CoA dehydrogenase: fadE.
(26) Crotonoyl-CoA <=> (S)-3-Hydroxybutanoyl-CoA. (S)-3-Hydroxybutanoyl-CoA <=> Crotonoyl-CoA + H2O (R03026, EC 4.2.1.17). Catalysed by enoyl-CoA hydratase: paaF; 3-hydroxyacyl-CoA dehydrogenase / enoyl-CoA hydratase / 3-hydroxybutyryl-CoA epimerase: fadJ; 3-hydroxyacyl-CoA dehydrogenase / enoyl-CoA hydratase / 3-hydroxybutyryl-CoA epimerase / enoyl-CoA isomerase: fadB.
(27) (S)-3-Hydroxybutanoyl-CoA <=> Acetoacetyl-CoA. (S)-3-Hydroxybutanoyl-CoA + NAD+ <=> Acetoacetyl-CoA + NADH + H+ (R01975, EC 1.1.1.35). Catalysed by 3-hydroxyacyl-CoA dehydrogenase / enoyl-CoA hydratase / 3-hydroxybutyryl-CoA epimerase: fadJ; 3-hydroxyacyl-CoA dehydrogenase / enoyl-CoA hydratase / 3-hydroxybutyryl-CoA epimerase / enoyl-CoA isomerase: fadB.
(28) Acetoacetyl-CoA <=> Acetyl-CoA. 2 Acetyl-CoA <=> CoA + Acetoacetyl-CoA (R00238, EC 2.3.1.16). Catalysed by acetyl-CoA acyltransferase: fadA, fadI.

## Reaction sequence 2 (genes listed for only part of it)
(1) Acetyl-[acyl-carrier protein] + Malonyl-[acyl-carrier protein] => Acetoacetyl-[acp]. Acetyl-[acyl-carrier protein] + Malonyl-[acyl-carrier protein] <=> Acetoacetyl-[acp] + CO2 + Acyl-carrier protein (R04355, EC 2.3.1.179, 2.3.1.41). Catalysed by 3-oxoacyl-[acyl-carrier-protein] synthase I: fabB (ABE954_08610); 3-oxoacyl-[acyl-carrier-protein] synthase II: fabF (ABE954_09350).
(2) Acetoacetyl-[acp] => (3R)-3-Hydroxybutanoyl-[acyl-carrier protein]. Reaction R04533.
(3) (3R)-3-Hydroxybutanoyl-[acyl-carrier protein] => But-2-enoyl-[acyl-carrier protein]. (3R)-3-Hydroxybutanoyl-[acyl-carrier protein] <=> But-2-enoyl-[acyl-carrier protein] + H2O (R04428, EC 4.2.1.59). Catalysed by 3-hydroxyacyl-[acyl-carrier protein] dehydratase / trans-2-decenoyl-[acyl-carrier protein] isomerase: fabA (ABE954_14705).
(4) But-2-enoyl-[acyl-carrier protein] => Butyryl-[acp]. Reaction R04429 or R04430.
(5) Butyryl-[acp] + Malonyl-[acyl-carrier protein] => 3-Oxohexanoyl-[acp]. Butyryl-[acp] + Malonyl-[acyl-carrier protein] <=> 3-Oxohexanoyl-[acp] + CO2 + Acyl-carrier protein (R04952, EC 2.3.1.179, 2.3.1.41). Catalysed by 3-oxoacyl-[acyl-carrier-protein] synthase I: fabB; 3-oxoacyl-[acyl-carrier-protein] synthase II: fabF.
(6) 3-Oxohexanoyl-[acp] => (3R)-3-Hydroxyhexanoyl-[acyl-carrier protein]. Reaction R04953.
(7) (3R)-3-Hydroxyhexanoyl-[acyl-carrier protein] => trans-Hex-2-enoyl-[acp]. (3R)-3-Hydroxyhexanoyl-[acyl-carrier protein] <=> trans-Hex-2-enoyl-[acp] + H2O (R04954, EC 4.2.1.59). Catalysed by 3-hydroxyacyl-[acyl-carrier protein] dehydratase / trans-2-decenoyl-[acyl-carrier protein] isomerase: fabA.
(8) trans-Hex-2-enoyl-[acp] => Hexanoyl-[acp]. Reaction R04955 or R04956.
(9) Hexanoyl-[acp] + Malonyl-[acyl-carrier protein] => 3-Oxooctanoyl-[acp]. Hexanoyl-[acp] + Malonyl-[acyl-carrier protein] <=> 3-Oxooctanoyl-[acp] + CO2 + Acyl-carrier protein (R04957, EC 2.3.1.179, 2.3.1.41). Catalysed by 3-oxoacyl-[acyl-carrier-protein] synthase I: fabB; 3-oxoacyl-[acyl-carrier-protein] synthase II: fabF.
(10) 3-Oxooctanoyl-[acp] => (3R)-3-Hydroxyoctanoyl-[acyl-carrier protein]. Reaction R04536.
(11) (3R)-3-Hydroxyoctanoyl-[acyl-carrier protein] => trans-Oct-2-enoyl-[acp]. (3R)-3-Hydroxyoctanoyl-[acyl-carrier protein] <=> trans-Oct-2-enoyl-[acp] + H2O (R04537, EC 4.2.1.59). Catalysed by 3-hydroxyacyl-[acyl-carrier protein] dehydratase / trans-2-decenoyl-[acyl-carrier protein] isomerase: fabA.
(12) trans-Oct-2-enoyl-[acp] => Octanoyl-[acp]. Reaction R04958 or R04959.
(13) Octanoyl-[acp] + Malonyl-[acyl-carrier protein] => 3-Oxodecanoyl-[acp]. Octanoyl-[acp] + Malonyl-[acyl-carrier protein] <=> 3-Oxodecanoyl-[acp] + CO2 + Acyl-carrier protein (R04960, EC 2.3.1.179, 2.3.1.41). Catalysed by 3-oxoacyl-[acyl-carrier-protein] synthase I: fabB; 3-oxoacyl-[acyl-carrier-protein] synthase II: fabF.
(14) 3-Oxodecanoyl-[acp] => (3R)-3-Hydroxydecanoyl-[acyl-carrier protein]. Reaction R04534.
(15) (3R)-3-Hydroxydecanoyl-[acyl-carrier protein] => trans-Dec-2-enoyl-[acp]. (3R)-3-Hydroxydecanoyl-[acyl-carrier protein] <=> trans-Dec-2-enoyl-[acp] + H2O (R04535, EC 4.2.1.59). Catalysed by 3-hydroxyacyl-[acyl-carrier protein] dehydratase / trans-2-decenoyl-[acyl-carrier protein] isomerase: fabA.
(16) trans-Dec-2-enoyl-[acp] => Decanoyl-[acp]. Reaction R04961 or R04962.
(17) Decanoyl-[acp] + Malonyl-[acyl-carrier protein] => 3-Oxododecanoyl-[acp]. Decanoyl-[acp] + Malonyl-[acyl-carrier protein] <=> 3-Oxododecanoyl-[acp] + CO2 + Acyl-carrier protein (R04963, EC 2.3.1.179, 2.3.1.41). Catalysed by 3-oxoacyl-[acyl-carrier-protein] synthase I: fabB; 3-oxoacyl-[acyl-carrier-protein] synthase II: fabF.
(18) 3-Oxododecanoyl-[acp] => (3R)-3-Hydroxydodecanoyl-[acyl-carrier protein]. Reaction R04964.
(19) (3R)-3-Hydroxydodecanoyl-[acyl-carrier protein] => trans-Dodec-2-enoyl-[acp]. (3R)-3-Hydroxydodecanoyl-[acyl-carrier protein] <=> trans-Dodec-2-enoyl-[acp] + H2O (R04965, EC 4.2.1.59). Catalysed by 3-hydroxyacyl-[acyl-carrier protein] dehydratase / trans-2-decenoyl-[acyl-carrier protein] isomerase: fabA.
(20) trans-Dodec-2-enoyl-[acp] => Dodecanoyl-[acyl-carrier protein]. Reaction R04724 or R04725.
(21) Dodecanoyl-[acyl-carrier protein] + Malonyl-[acyl-carrier protein] => 3-Oxotetradecanoyl-[acp]. Dodecanoyl-[acyl-carrier protein] + Malonyl-[acyl-carrier protein] <=> 3-Oxotetradecanoyl-[acp] + CO2 + Acyl-carrier protein (R04726, EC 2.3.1.179, 2.3.1.41). Catalysed by 3-oxoacyl-[acyl-carrier-protein] synthase I: fabB; 3-oxoacyl-[acyl-carrier-protein] synthase II: fabF.
(22) 3-Oxotetradecanoyl-[acp] => (3R)-3-Hydroxytetradecanoyl-[acyl-carrier protein]. Reaction R04566.
(23) (3R)-3-Hydroxytetradecanoyl-[acyl-carrier protein] => trans-Tetradec-2-enoyl-[acp]. (3R)-3-Hydroxytetradecanoyl-[acyl-carrier protein] <=> trans-Tetradec-2-enoyl-[acp] + H2O (R04568, EC 4.2.1.59). Catalysed by 3-hydroxyacyl-[acyl-carrier protein] dehydratase / trans-2-decenoyl-[acyl-carrier protein] isomerase: fabA.
(24) trans-Tetradec-2-enoyl-[acp] => Tetradecanoyl-[acp]. Reaction R04966 or R04967.
(25) Tetradecanoyl-[acp] + Malonyl-[acyl-carrier protein] => 3-Oxohexadecanoyl-[acp]. Tetradecanoyl-[acp] + Malonyl-[acyl-carrier protein] <=> 3-Oxohexadecanoyl-[acp] + CO2 + Acyl-carrier protein (R04968, EC 2.3.1.179, 2.3.1.41). Catalysed by 3-oxoacyl-[acyl-carrier-protein] synthase I: fabB; 3-oxoacyl-[acyl-carrier-protein] synthase II: fabF.
(26) 3-Oxohexadecanoyl-[acp] => (3R)-3-Hydroxypalmitoyl-[acyl-carrier protein]. Reaction R04543.
(27) (3R)-3-Hydroxypalmitoyl-[acyl-carrier protein] => trans-Hexadec-2-enoyl-[acp]. (3R)-3-Hydroxypalmitoyl-[acyl-carrier protein] <=> trans-Hexadec-2-enoyl-[acp] + H2O (R04544, EC 4.2.1.59). Catalysed by 3-hydroxyacyl-[acyl-carrier protein] dehydratase / trans-2-decenoyl-[acyl-carrier protein] isomerase: fabA.
(28) trans-Hexadec-2-enoyl-[acp] => Hexadecanoyl-[acp]. Reaction R04969 or R04970.

## Further reactions
- Acetyl-CoA => Malonyl-CoA. ATP + Acetyl-CoA + HCO3- <=> ADP + Orthophosphate + Malonyl-CoA (R00742, EC 6.4.1.2). Catalysed by acetyl-CoA carboxylase, biotin carboxylase subunit: accC (ABE954_18545); acetyl-CoA carboxylase carboxyl transferase subunit beta: accD (ABE954_08690); acetyl-CoA carboxylase biotin carboxyl carrier protein: accB (ABE954_18540).
- Hexadecanoyl-[acp] => 3-Oxostearoyl-[acp]. Hexadecanoyl-[acp] + Malonyl-[acyl-carrier protein] <=> 3-Oxostearoyl-[acp] + Acyl-carrier protein + CO2 (R07762, EC 2.3.1.179, 2.3.1.41). Catalysed by 3-oxoacyl-[acyl-carrier-protein] synthase I: fabB; 3-oxoacyl-[acyl-carrier-protein] synthase II: fabF.

The pathway described above: Fatty acid metabolism - Providencia sp. TYF-12
KEGG pathway prov01212
Class: Pathway map

## Modules complete in this genome
- Fatty acid biosynthesis, elongation (M00083)
- beta-Oxidation (M00087)
